One subsystem of AGORA2 Salmonella enterica subsp enterica serovar Agona str 06 O 05, a genome-scale metabolic model of Salmonella enterica subsp enterica serovar Agona str 06 O 05, version 2.01: 6 reactions and 14 genes.

1. Oxaloacetate Decarboxylase, EC 1.1.1.38, 1.1.1.40, 4.1.1.-, 4.1.1.3
   H+ + Oxaloacetate => CO2 + Pyruvate  (cytosol)
   Genes: SA06_RS26520 or SA06_RS08680 or SA06_RS14605

2. Propanoate:CoA ligase (AMP-forming) irreversible
   ATP + H+ + Propionate => Propinol adenylate + Diphosphate  (cytosol)
   Genes: WP_000083877.1 or SA06_RS24965

3. Propinol Adenylate:Coa Ligase (AMP-Forming) Ec:6.2.1.17 Ec:6.2.1.1
   Propinol adenylate + CoA <=> AMP + H+ + Propanoyl-CoA  (cytosol)
   Genes: WP_000083877.1 or SA06_RS24965

4. ATP:(R)-Glycerate 3-Phosphotransferase Ec:2.7.1.31
   ATP + D-glycerate => 3-Phospho-D-glycerate + ADP + H+  (cytosol)
   Genes: (SA06_RS07920 or SA06_RS18275 or WP_000706487.1 or WP_000706369.1 or SA06_RS15465 or WP_000706331.1) or (SA06_RS18000 or SA06_RS09740)

5. Isocitrate:NADP+ Oxidoreductase (Decarboxylating) Ec:1.1.1.42
   Isocitrate + NADP+ <=> oxalatosuccinate(3-) + H+ + NADPH  (cytosol)
   Genes: SA06_RS18835

6. Oxalosuccinate:NADP+ Oxidoreductase (Decarboxylating) Ec:1.1.1.42
   oxalatosuccinate(3-) + H+ => 2-Oxoglutarate + CO2  (cytosol)
   Genes: SA06_RS18835

Subsystem: Unassigned